Ax_model_Jan_17_2025 (sDiegoMart/coralme): Glutamate Metabolism
Organism: Achromobacter
6 reactions and 11 genes.

1. Glutaminase, EC 1.4.1.13, 1.4.7.1, 3.5.1.2
   H2O + L-Glutamine -> Ammonium + L-Glutamate  (periplasm)
   Genes: (222.273.peg.245 and 222.273.peg.246) or 222.273.peg.1880 or 222.273.peg.1459 or 222.273.peg.3618 or (222.273.peg.4785 or 222.273.peg.4786) or 222.273.peg.5358

2. Glutaminase, EC 1.4.1.13, 1.4.7.1, 3.5.1.2
   L-Glutamine + H2O -> Ammonium + L-Glutamate  (cytosol)
   Genes: (222.273.peg.245 and 222.273.peg.246) or 222.273.peg.1880 or 222.273.peg.1459 or 222.273.peg.3618 or (222.273.peg.4785 or 222.273.peg.4786) or 222.273.peg.5358

3. Glutamate Decarboxylase, EC 4.1.1.15
   H+ + L-Glutamate -> 4-Aminobutanoate + CO2  (cytosol)
   Genes: 222.273.peg.1581

4. Glutamate dehydrogenase (NADP), EC 1.4.1.13, 1.4.1.3, 1.4.1.4
   NADP+ + L-Glutamate + H2O <-> 2-Oxoglutarate + H+ + Ammonium + NADPH  (cytosol)
   Genes: 222.273.peg.5782 or (222.273.peg.245 and 222.273.peg.246)

5. Glutamate synthase (NADPH), EC 1.4.1.13
   2-Oxoglutarate + H+ + L-Glutamine + NADPH -> NADP+ + 2 L-Glutamate  (cytosol)
   Genes: 222.273.peg.245 and 222.273.peg.246

6. Glutamine synthetase, EC 6.3.1.2
   Ammonium + ATP + L-Glutamate -> H+ + ADP + Phosphate + L-Glutamine  (cytosol)
   Genes: 222.273.peg.3202